mycolyl-arabinogalactan-peptidoglycan complex biosynthesis in Bacteroides caecimuris
Subsystem of I48 (AGStecher/OMM12-Resource), a genome-scale metabolic model of Bacteroides caecimuris. It holds 4 reactions and 2 genes.

reaction | equation | compartment | EC | gene rule | PMID
rxn00214_c0: UDPglucose 4-epimerase | UDP-glucose ⇌ UDP-galactose | cytosol | 5.1.3.2 | QQR17304_1 | -
rxn00358_c0: UDP-D-galactopyranose furanomutase | UDP-galactose ⇌ UDP-D-galacto-1,4-furanose | cytosol | 5.4.99.9 | QQR16982_1 | -
rxn00295_c0: UDP-N-acetyl-D-glucosamine 4-epimerase | UDP-N-acetylglucosamine ⇌ UDP-N-acetyl-D-galactosamine | cytosol | 5.1.3.7 | QQR17304_1 | -
rxn02138_c0: dTDPglucose 4-epimerase | dTDPglucose ⇌ dTDP-galactose | cytosol | 5.1.3.2 | QQR17304_1 | -

Genes: QQR17304_1, QQR16982_1